blankName (saracardoso/Metabolic_Models): Transport reactions (part 7 of 22)
Organism: Homo sapiens
4034 reactions and 586 genes.

960. MAR05943
   methionine [cytosol] + ornithine [extracellular] -> methionine [extracellular] + ornithine [cytosol]
   Genes: SLC7A9 and SLC7A6 and SLC3A1
   Evidence: PMID 14770309, 14770310
   MetaNetX MNXR105938

961. MAR05650
   methionine [extracellular] + Na+ [extracellular] + serine [cytosol] -> methionine [cytosol] + Na+ [cytosol] + serine [extracellular]
   Genes: SLC7A6 or SLC7A5
   Evidence: PMID 14770309, 14770310
   MetaNetX MNXR105662

962. MAR05635
   methionine [cytosol] + Na+ [extracellular] + serine [extracellular] -> methionine [extracellular] + Na+ [cytosol] + serine [cytosol]
   Genes: SLC7A6 or SLC7A5
   Evidence: PMID 14770309, 14770310
   MetaNetX MNXR105650

963. MAR05651
   methionine [extracellular] + Na+ [extracellular] + tryptophan [cytosol] -> methionine [cytosol] + Na+ [cytosol] + tryptophan [extracellular]
   Genes: SLC7A6 or SLC7A5
   Evidence: PMID 14770309, 14770310
   MetaNetX MNXR105663

964. MAR05666
   methionine [cytosol] + Na+ [extracellular] + tryptophan [extracellular] -> methionine [extracellular] + Na+ [cytosol] + tryptophan [cytosol]
   Genes: SLC7A6 or SLC7A5
   Evidence: PMID 14770309, 14770310
   MetaNetX MNXR105678

965. MAR05652
   methionine [extracellular] + Na+ [extracellular] + phenylalanine [cytosol] -> methionine [cytosol] + Na+ [cytosol] + phenylalanine [extracellular]
   Genes: SLC7A6 or SLC7A5
   Evidence: PMID 14770309, 14770310
   MetaNetX MNXR105664

966. MAR05681
   methionine [cytosol] + Na+ [extracellular] + phenylalanine [extracellular] -> methionine [extracellular] + Na+ [cytosol] + phenylalanine [cytosol]
   Genes: SLC7A6
   Evidence: PMID 14770309, 14770310
   MetaNetX MNXR105693

967. MAR05653
   methionine [extracellular] + Na+ [extracellular] + tyrosine [cytosol] -> methionine [cytosol] + Na+ [cytosol] + tyrosine [extracellular]
   Genes: SLC7A6 or SLC7A5
   Evidence: PMID 14770309, 14770310
   MetaNetX MNXR105665

968. MAR05696
   methionine [cytosol] + Na+ [extracellular] + tyrosine [extracellular] -> methionine [extracellular] + Na+ [cytosol] + tyrosine [cytosol]
   Genes: SLC7A6
   Evidence: PMID 14770309, 14770310
   MetaNetX MNXR105708

969. MAR05655
   leucine [cytosol] + methionine [extracellular] + Na+ [extracellular] -> leucine [extracellular] + methionine [cytosol] + Na+ [cytosol]
   Genes: SLC7A6 or SLC7A5
   Evidence: PMID 14770309, 14770310
   MetaNetX MNXR105667

970. MAR05725
   leucine [extracellular] + Na+ [extracellular] + serine [cytosol] -> leucine [cytosol] + Na+ [cytosol] + serine [extracellular]
   Genes: SLC7A6
   Evidence: PMID 14770309, 14770310
   MetaNetX MNXR105732

971. MAR05640
   leucine [cytosol] + Na+ [extracellular] + serine [extracellular] -> leucine [extracellular] + Na+ [cytosol] + serine [cytosol]
   Genes: SLC7A6 or SLC7A5
   Evidence: PMID 14770309, 14770310
   MetaNetX MNXR105654

972. MAR05726
   leucine [extracellular] + methionine [cytosol] + Na+ [extracellular] -> leucine [cytosol] + methionine [extracellular] + Na+ [cytosol]
   Genes: SLC7A6
   Evidence: PMID 14770309, 14770310
   MetaNetX MNXR105733

973. MAR05670
   leucine [cytosol] + Na+ [extracellular] + tryptophan [extracellular] -> leucine [extracellular] + Na+ [cytosol] + tryptophan [cytosol]
   Genes: SLC7A6 or SLC7A5
   Evidence: PMID 14770309, 14770310
   MetaNetX MNXR105682

974. MAR05727
   leucine [extracellular] + Na+ [extracellular] + tryptophan [cytosol] -> leucine [cytosol] + Na+ [cytosol] + tryptophan [extracellular]
   Genes: SLC7A6
   Evidence: PMID 14770309, 14770310
   MetaNetX MNXR105734

975. MAR05685
   leucine [cytosol] + Na+ [extracellular] + phenylalanine [extracellular] -> leucine [extracellular] + Na+ [cytosol] + phenylalanine [cytosol]
   Genes: SLC7A6
   Evidence: PMID 14770309, 14770310
   MetaNetX MNXR105697

976. MAR05728
   leucine [extracellular] + Na+ [extracellular] + phenylalanine [cytosol] -> leucine [cytosol] + Na+ [cytosol] + phenylalanine [extracellular]
   Genes: SLC7A6
   Evidence: PMID 14770309, 14770310
   MetaNetX MNXR105735

977. MAR05700
   leucine [cytosol] + Na+ [extracellular] + tyrosine [extracellular] -> leucine [extracellular] + Na+ [cytosol] + tyrosine [cytosol]
   Genes: SLC7A6
   Evidence: PMID 14770309, 14770310
   MetaNetX MNXR105712

978. MAR05729
   leucine [extracellular] + Na+ [extracellular] + tyrosine [cytosol] -> leucine [cytosol] + Na+ [cytosol] + tyrosine [extracellular]
   Genes: SLC7A6
   Evidence: PMID 14770309, 14770310
   MetaNetX MNXR105736

979. MAR05746
   leucine [cytosol] + Na+ [extracellular] + proline [extracellular] -> leucine [extracellular] + Na+ [cytosol] + proline [cytosol]
   Genes: SLC7A6
   Evidence: PMID 14770309, 14770310
   MetaNetX MNXR105753

980. MAR05731
   leucine [extracellular] + Na+ [extracellular] + proline [cytosol] -> leucine [cytosol] + Na+ [cytosol] + proline [extracellular]
   Genes: SLC7A6
   Evidence: PMID 14770309, 14770310
   MetaNetX MNXR105738

981. MAR05776
   leucine [cytosol] + Na+ [extracellular] + valine [extracellular] -> leucine [extracellular] + Na+ [cytosol] + valine [cytosol]
   Genes: SLC7A6
   Evidence: PMID 14770309, 14770310
   MetaNetX MNXR105778

982. MAR05733
   leucine [extracellular] + Na+ [extracellular] + valine [cytosol] -> leucine [cytosol] + Na+ [cytosol] + valine [extracellular]
   Genes: SLC7A6
   Evidence: PMID 14770309, 14770310
   MetaNetX MNXR105740

983. MAR05791
   leucine [cytosol] + Na+ [extracellular] + threonine [extracellular] -> leucine [extracellular] + Na+ [cytosol] + threonine [cytosol]
   Genes: SLC7A6
   Evidence: PMID 14770309, 14770310
   MetaNetX MNXR105789

984. MAR05734
   leucine [extracellular] + Na+ [extracellular] + threonine [cytosol] -> leucine [cytosol] + Na+ [cytosol] + threonine [extracellular]
   Genes: SLC7A6
   Evidence: PMID 14770309, 14770310
   MetaNetX MNXR105741

985. MAR05916
   leucine [cytosol] + lysine [extracellular] -> leucine [extracellular] + lysine [cytosol]
   Genes: SLC7A9 and SLC7A6 and SLC3A1
   Evidence: PMID 14770309, 14770310
   MetaNetX MNXR105912

986. MAR05874
   leucine [extracellular] + Na+ [extracellular] + ornithine [cytosol] -> leucine [cytosol] + Na+ [cytosol] + ornithine [extracellular]
   Genes: SLC7A6
   Evidence: PMID 14770309, 14770310
   MetaNetX MNXR105870

987. MAR05948
   leucine [cytosol] + ornithine [extracellular] -> leucine [extracellular] + ornithine [cytosol]
   Genes: SLC7A9 and SLC7A6 and SLC3A1
   Evidence: PMID 14770309, 14770310

988. MAR09595
   chloride [extracellular] + leucine [extracellular] + 2 Na+ [extracellular] -> chloride [cytosol] + leucine [cytosol] + 2 Na+ [cytosol]
   Genes: SLC6A9 or SLC6A14 Closed in the default model.

989. MAR05109
   leucine [cytosol] + H+ [inner mitochondria] -> H+ [mitochondria] + leucine [mitochondria]
   MetaNetX MNXR101057 Closed in the default model.

990. Transport of L-Leucine, Mitochondrial, EC 1.1.1.28
   leucine [cytosol] <-> leucine [mitochondria]
   Evidence: PMID 11004451
   MetaNetX MNXR101057

991. Transport of 3, 4-Dihydroxy-L-Phenylalanine by Lat1 in Association with 4F2Hc, Across the Apical Surface of the Membranes
   L-dopa [extracellular] + leucine [cytosol] -> L-dopa [cytosol] + leucine [extracellular]
   Genes: SLC7A5 and SLC3A2
   Evidence: PMID 19035290, 12634921, 11901210
   MetaNetX MNXR94837

992. MAR08081
   L-dopa [cytosol] <-> L-dopa [extracellular]
   Genes: SLC16A10
   MetaNetX MNXR94838

993. Transport of L-Kynurenine, EC 5.1.3.1
   leucine [cytosol] + kynurenine [extracellular] <-> kynurenine [cytosol] + leucine [extracellular]
   Genes: SLC43A1

994. Transport of L-Kynurenine
   kynurenine [extracellular] <-> kynurenine [cytosol]
   Genes: SLC43A1 or SLC43A2

995. Leucine Transport by B0At3
   chloride [extracellular] + leucine [extracellular] + Na+ [extracellular] -> chloride [cytosol] + leucine [cytosol] + Na+ [cytosol]
   Genes: CLTRN and SLC6A18 Closed in the default model.

996. Transport of L-Cystine in Exchange of L-Leucine by B0, +At Transporter
   cystine [extracellular] + leucine [cytosol] -> cystine [cytosol] + leucine [extracellular]
   Genes: SLC7A9 and SLC3A1
   Evidence: PMID 10958334, 19184091, 18195088, 11546643
   MetaNetX MNXR97016 Closed in the default model.

997. Transport of 3-O-Methyldopa
   leucine [cytosol] + 3-O-methyldopa [extracellular] <-> 3-O-methyldopa [cytosol] + leucine [extracellular]
   Evidence: PMID 2095572

998. Transport of 3-Methoxy-Tyrosine into Mitochondrial
   3-O-methyldopa [cytosol] -> 3-O-methyldopa [mitochondria] Closed in the default model.

999. Hydrolysis of Leucylleucine
   H2O + Leucylleucine <-> 2 leucine  (cytosol)
   Genes: LAP3
   Evidence: PMID 1908238, 1931152
   MetaNetX MNXR101050

1000. Transport of Methyl-Histidine by System L Transport (Lat1), EC 3.1.1.4
   leucine [cytosol] + 3-Methylhistidine [extracellular] -> leucine [extracellular] + 3-Methylhistidine [cytosol]
   Evidence: PMID 2506342 Closed in the default model.

1001. Transport of Methyl-Histidine by System N Transport, EC 3.1.1.4
   Na+ [cytosol] + 3-Methylhistidine [cytosol] <-> Na+ [extracellular] + 3-Methylhistidine [extracellular]
   Evidence: PMID 2506342

1002. Transport of Methyl-Histidine by System L Transport (Lat2), EC 3.1.1.4
   phenylalanine [cytosol] + 3-Methylhistidine [extracellular] -> phenylalanine [extracellular] + 3-Methylhistidine [cytosol]
   Evidence: PMID 2506342 Closed in the default model.

1003. MAR05319
   Na+ [extracellular] + phenylalanine [extracellular] -> Na+ [cytosol] + phenylalanine [cytosol]
   Genes: SLC7A2 or SLC38A1 or SLC38A2 or SLC38A4 or SLC7A1 or SLC7A3 or SLC6A19 or SLC6A14
   MetaNetX MNXR102636 Closed in the default model.

1004. MAR05082
   phenylalanine [cytosol] -> phenylalanine [extracellular]
   Genes: (SLC7A8 and SLC3A2) or SLC7A2 or SLC7A5 or SLC16A10 or SLC36A1 or SLC7A1 or SLC43A1 or SLC7A7 or SLC7A3 or SLC43A2
   Evidence: PMID 12930836, 16288981, 911815, 10049700, 10574970, 11389679, 11557028, 11564694, 12824232, 14574404
   MetaNetX MNXR102637 Closed in the default model.

1005. MAR05502
   phenylalanine [cytosol] + serine [extracellular] <-> phenylalanine [extracellular] + serine [cytosol]
   Genes: SLC7A5
   Evidence: PMID 14770309, 14770310
   MetaNetX MNXR105541

1006. MAR05523
   phenylalanine [cytosol] + tryptophan [extracellular] <-> phenylalanine [extracellular] + tryptophan [cytosol]
   Genes: SLC7A5
   Evidence: PMID 14770309, 14770310
   MetaNetX MNXR105561

1007. MAR05533
   phenylalanine [cytosol] + tyrosine [extracellular] <-> phenylalanine [extracellular] + tyrosine [cytosol]
   Genes: SLC7A5 or ABCA1
   Evidence: PMID 14770309, 14770310
   MetaNetX MNXR104997

1008. MAR05536
   phenylalanine [cytosol] + proline [extracellular] <-> phenylalanine [extracellular] + proline [cytosol]
   Genes: SLC7A5 or ABCA1
   Evidence: PMID 14770309, 14770310
   MetaNetX MNXR105571

1009. MAR05538
   phenylalanine [cytosol] + valine [extracellular] <-> phenylalanine [extracellular] + valine [cytosol]
   Genes: SLC7A5 or ABCA1
   Evidence: PMID 14770309, 14770310
   MetaNetX MNXR105185

1010. MAR05539
   phenylalanine [cytosol] + threonine [extracellular] <-> phenylalanine [extracellular] + threonine [cytosol]
   Genes: SLC7A5 or ABCA1
   Evidence: PMID 14770309, 14770310
   MetaNetX MNXR104844

1011. MAR05680
   Na+ [extracellular] + phenylalanine [extracellular] + serine [cytosol] -> Na+ [cytosol] + phenylalanine [cytosol] + serine [extracellular]
   Genes: SLC7A6
   Evidence: PMID 14770309, 14770310
   MetaNetX MNXR105692

1012. MAR05637
   Na+ [extracellular] + phenylalanine [cytosol] + serine [extracellular] -> Na+ [cytosol] + phenylalanine [extracellular] + serine [cytosol]
   Genes: SLC7A6 or SLC7A5
   Evidence: PMID 14770309, 14770310
   MetaNetX MNXR105652

1013. MAR05682
   Na+ [extracellular] + phenylalanine [extracellular] + tryptophan [cytosol] -> Na+ [cytosol] + phenylalanine [cytosol] + tryptophan [extracellular]
   Genes: SLC7A6
   Evidence: PMID 14770309, 14770310
   MetaNetX MNXR105694

1014. MAR05667
   Na+ [extracellular] + phenylalanine [cytosol] + tryptophan [extracellular] -> Na+ [cytosol] + phenylalanine [extracellular] + tryptophan [cytosol]
   Genes: SLC7A6 or SLC7A5
   Evidence: PMID 14770309, 14770310
   MetaNetX MNXR105679

1015. MAR05683
   Na+ [extracellular] + phenylalanine [extracellular] + tyrosine [cytosol] -> Na+ [cytosol] + phenylalanine [cytosol] + tyrosine [extracellular]
   Genes: SLC7A6
   Evidence: PMID 14770309, 14770310
   MetaNetX MNXR105695

1016. MAR05698
   Na+ [extracellular] + phenylalanine [cytosol] + tyrosine [extracellular] -> Na+ [cytosol] + phenylalanine [extracellular] + tyrosine [cytosol]
   Genes: SLC7A6
   Evidence: PMID 14770309, 14770310
   MetaNetX MNXR105710

1017. MAR05686
   Na+ [extracellular] + phenylalanine [extracellular] + proline [cytosol] -> Na+ [cytosol] + phenylalanine [cytosol] + proline [extracellular]
   Genes: SLC7A6
   Evidence: PMID 14770309, 14770310
   MetaNetX MNXR105698

1018. MAR05743
   Na+ [extracellular] + phenylalanine [cytosol] + proline [extracellular] -> Na+ [cytosol] + phenylalanine [extracellular] + proline [cytosol]
   Genes: SLC7A6
   Evidence: PMID 14770309, 14770310
   MetaNetX MNXR105750

1019. MAR05688
   Na+ [extracellular] + phenylalanine [extracellular] + valine [cytosol] -> Na+ [cytosol] + phenylalanine [cytosol] + valine [extracellular]
   Genes: SLC7A6
   Evidence: PMID 14770309, 14770310
   MetaNetX MNXR105700

1020. MAR05773
   Na+ [extracellular] + phenylalanine [cytosol] + valine [extracellular] -> Na+ [cytosol] + phenylalanine [extracellular] + valine [cytosol]
   Genes: SLC7A6
   Evidence: PMID 14770309, 14770310
   MetaNetX MNXR105775

1021. MAR05689
   Na+ [extracellular] + phenylalanine [extracellular] + threonine [cytosol] -> Na+ [cytosol] + phenylalanine [cytosol] + threonine [extracellular]
   Genes: SLC7A6
   Evidence: PMID 14770309, 14770310
   MetaNetX MNXR105701

1022. MAR05788
   Na+ [extracellular] + phenylalanine [cytosol] + threonine [extracellular] -> Na+ [cytosol] + phenylalanine [extracellular] + threonine [cytosol]
   Genes: SLC7A6
   Evidence: PMID 14770309, 14770310
   MetaNetX MNXR105787

1023. Transport of L-Phenylalanine by Atb0 Transporter
   chloride [extracellular] + 2 Na+ [extracellular] + phenylalanine [extracellular] -> chloride [cytosol] + 2 Na+ [cytosol] + phenylalanine [cytosol]
   Genes: SLC6A14
   Evidence: PMID 18195088
   MetaNetX MNXR102623 Closed in the default model.

1024. MAR05945
   ornithine [extracellular] + phenylalanine [cytosol] -> ornithine [cytosol] + phenylalanine [extracellular]
   Genes: SLC7A9 and SLC7A6 and SLC3A1
   Evidence: PMID 14770309, 14770310
   MetaNetX MNXR105940

1025. MAR05864
   Na+ [extracellular] + ornithine [cytosol] + tyrosine [extracellular] -> Na+ [cytosol] + ornithine [extracellular] + tyrosine [cytosol]
   Genes: SLC7A6
   Evidence: PMID 14770309, 14770310
   MetaNetX MNXR105860

1026. MAR05944
   ornithine [extracellular] + tryptophan [cytosol] -> ornithine [cytosol] + tryptophan [extracellular]
   Genes: SLC7A9 and SLC7A6 and SLC3A1
   Evidence: PMID 14770309, 14770310
   MetaNetX MNXR105939

1027. MAR05879
   Na+ [extracellular] + ornithine [cytosol] + proline [extracellular] -> Na+ [cytosol] + ornithine [extracellular] + proline [cytosol]
   Genes: SLC7A6
   Evidence: PMID 14770309, 14770310
   MetaNetX MNXR105875

1028. MAR05946
   ornithine [extracellular] + tyrosine [cytosol] -> ornithine [cytosol] + tyrosine [extracellular]
   Genes: SLC7A9 and SLC7A6 and SLC3A1
   Evidence: PMID 14770309, 14770310
   MetaNetX MNXR105941

1029. MAR05889
   Na+ [extracellular] + ornithine [cytosol] + valine [extracellular] -> Na+ [cytosol] + ornithine [extracellular] + valine [cytosol]
   Genes: SLC7A6
   Evidence: PMID 14770309, 14770310
   MetaNetX MNXR105885

1030. MAR05949
   ornithine [extracellular] + proline [cytosol] -> ornithine [cytosol] + proline [extracellular]
   Genes: SLC7A9 and SLC7A6 and SLC3A1
   Evidence: PMID 14770309, 14770310
   MetaNetX MNXR105943

1031. MAR05894
   Na+ [extracellular] + ornithine [cytosol] + threonine [extracellular] -> Na+ [cytosol] + ornithine [extracellular] + threonine [cytosol]
   Genes: SLC7A6
   Evidence: PMID 14770309, 14770310
   MetaNetX MNXR105890

1032. MAR05951
   ornithine [extracellular] + valine [cytosol] -> ornithine [cytosol] + valine [extracellular]
   Genes: SLC7A9 and SLC7A6 and SLC3A1
   Evidence: PMID 14770309, 14770310
   MetaNetX MNXR105945

1033. MAR06301
   lysine [mitochondria] + ornithine [cytosol] + H+ [inner mitochondria] -> H+ [mitochondria] + lysine [cytosol] + ornithine [mitochondria]
   Genes: SLC25A15 or SLC25A2
   Evidence: PMID 14598172
   MetaNetX MNXR106276 Closed in the default model.

1034. MAR05877
   lysine [cytosol] + Na+ [extracellular] + proline [extracellular] -> lysine [extracellular] + Na+ [cytosol] + proline [cytosol]
   Genes: SLC7A6
   Evidence: PMID 14770309, 14770310
   MetaNetX MNXR105873

1035. MAR05917
   lysine [extracellular] + proline [cytosol] -> lysine [cytosol] + proline [extracellular]
   Genes: SLC7A9 and SLC7A6 and SLC3A1
   Evidence: PMID 14770309, 14770310
   MetaNetX MNXR105913

1036. MAR05887
   lysine [cytosol] + Na+ [extracellular] + valine [extracellular] -> lysine [extracellular] + Na+ [cytosol] + valine [cytosol]
   Genes: SLC7A6
   Evidence: PMID 14770309, 14770310
   MetaNetX MNXR105883

1037. MAR05919
   lysine [extracellular] + valine [cytosol] -> lysine [cytosol] + valine [extracellular]
   Genes: SLC7A9 and SLC7A6 and SLC3A1
   Evidence: PMID 14770309, 14770310
   MetaNetX MNXR105915

1038. MAR05892
   lysine [cytosol] + Na+ [extracellular] + threonine [extracellular] -> lysine [extracellular] + Na+ [cytosol] + threonine [cytosol]
   Genes: SLC7A6
   Evidence: PMID 14770309, 14770310
   MetaNetX MNXR105888

1039. MAR05920
   lysine [extracellular] + threonine [cytosol] -> lysine [cytosol] + threonine [extracellular]
   Genes: SLC7A9 and SLC7A6 and SLC3A1
   Evidence: PMID 14770309, 14770310
   MetaNetX MNXR105916

1040. MAR06302
   lysine [cytosol] + ornithine [mitochondria] + H+ [inner mitochondria] -> H+ [mitochondria] + lysine [mitochondria] + ornithine [cytosol]
   Genes: SLC25A15 or SLC25A2
   Evidence: PMID 14598172
   MetaNetX MNXR106282 Closed in the default model.

1041. MAR06321
   H+ [cytosol] + lysine [mitochondria] -> H+ [mitochondria] + lysine [cytosol]
   Genes: SLC25A15 or SLC25A2
   Evidence: PMID 14598172, 8132483
   MetaNetX MNXR101267 Closed in the default model.

1042. MAR08016
   lysine [cytosol] -> lysine [peroxisome]
   MetaNetX MNXR101269

1043. MAR08918
   lysine [cytosol] <-> lysine [nucleus]
   MetaNetX MNXR101269

1044. MAR05091
   threonine [extracellular] -> threonine [cytosol]
   Genes: (SLC7A8 and SLC3A2) or SLC7A2 or SLC7A5 or SLC36A1 or SLC7A10 or SLC7A1 or SLC43A1 or SLC7A7 or SLC7A3 or SLC43A2
   Evidence: PMID 12930836, 16288981, 911815, 10049700, 10574970, 11389679, 11557028, 11564694, 12824232, 14574404
   MetaNetX MNXR104852 Closed in the default model.

1045. MAR05509
   serine [cytosol] + threonine [extracellular] <-> serine [extracellular] + threonine [cytosol]
   Genes: SLC7A5
   Evidence: PMID 14770309, 14770310
   MetaNetX MNXR105548

1046. MAR05079
   serine [extracellular] -> serine [cytosol]
   Genes: (SLC7A8 and SLC3A2) or SLC7A2 or SLC7A5 or SLC36A1 or SLC7A10 or SLC7A1 or SLC43A1 or SLC7A7 or SLC7A3 or SLC43A2
   Evidence: PMID 12930836, 16288981, 911815, 10049700, 10574970, 11389679, 11557028, 11564694, 12824232, 14574404
   MetaNetX MNXR104354 Closed in the default model.

1047. MAR05501
   serine [cytosol] + tryptophan [extracellular] <-> serine [extracellular] + tryptophan [cytosol]
   Genes: SLC7A5
   Evidence: PMID 14770309, 14770310
   MetaNetX MNXR105540

1048. MAR05503
   serine [cytosol] + tyrosine [extracellular] <-> serine [extracellular] + tyrosine [cytosol]
   Genes: SLC7A5
   Evidence: PMID 14770309, 14770310
   MetaNetX MNXR105542

1049. MAR05506
   proline [cytosol] + serine [extracellular] <-> proline [extracellular] + serine [cytosol]
   Genes: SLC7A5
   Evidence: PMID 14770309, 14770310
   MetaNetX MNXR105545

1050. MAR05322
   Na+ [extracellular] + proline [extracellular] -> Na+ [cytosol] + proline [cytosol]
   Genes: SLC6A7 or SLC6A15 or SLC38A1 or SLC38A2 or SLC38A4 or SLC6A20
   Evidence: PMID 12845534, 10823827, 11452978, 15632147
   MetaNetX MNXR103197 Closed in the default model.

1051. MAR05087
   proline [cytosol] -> proline [extracellular]
   Genes: SLC7A2 or SLC7A8 or SLC7A5 or SLC36A1 or SLC7A1 or SLC43A1 or SLC7A7 or SLC7A3 or SLC43A2
   Evidence: PMID 12930836, 16288981, 911815, 10049700, 10574970, 11389679, 11557028, 11564694, 12824232, 14574404
   MetaNetX MNXR103211 Closed in the default model.

1052. MAR05527
   proline [cytosol] + tryptophan [extracellular] <-> proline [extracellular] + tryptophan [cytosol]
   Genes: SLC7A5 or ABCA1
   Evidence: PMID 14770309, 14770310
   MetaNetX MNXR105565

1053. MAR05544
   proline [cytosol] + tyrosine [extracellular] <-> proline [extracellular] + tyrosine [cytosol]
   Genes: SLC7A5
   Evidence: PMID 14770309, 14770310
   MetaNetX MNXR105575

1054. MAR05564
   proline [cytosol] + valine [extracellular] <-> proline [extracellular] + valine [cytosol]
   Genes: SLC7A5
   Evidence: PMID 14770309, 14770310
   MetaNetX MNXR105593

1055. MAR05565
   proline [cytosol] + threonine [extracellular] <-> proline [extracellular] + threonine [cytosol]
   Genes: SLC7A5
   Evidence: PMID 14770309, 14770310
   MetaNetX MNXR105594

1056. MAR05740
   Na+ [extracellular] + proline [extracellular] + serine [cytosol] -> Na+ [cytosol] + proline [cytosol] + serine [extracellular]
   Genes: SLC7A6
   Evidence: PMID 14770309, 14770310
   MetaNetX MNXR105747

1057. MAR05641
   Na+ [extracellular] + proline [cytosol] + serine [extracellular] -> Na+ [cytosol] + proline [extracellular] + serine [cytosol]
   Genes: SLC7A6 or SLC7A5
   Evidence: PMID 14770309, 14770310
   MetaNetX MNXR105655

1058. MAR05741
   methionine [cytosol] + Na+ [extracellular] + proline [extracellular] -> methionine [extracellular] + Na+ [cytosol] + proline [cytosol]
   Genes: SLC7A6
   Evidence: PMID 14770309, 14770310
   MetaNetX MNXR105748

1059. MAR05656
   methionine [extracellular] + Na+ [extracellular] + proline [cytosol] -> methionine [cytosol] + Na+ [cytosol] + proline [extracellular]
   Genes: SLC7A6 or SLC7A5
   Evidence: PMID 14770309, 14770310
   MetaNetX MNXR105668

1060. MAR05771
   methionine [cytosol] + Na+ [extracellular] + valine [extracellular] -> methionine [extracellular] + Na+ [cytosol] + valine [cytosol]
   Genes: SLC7A6
   Evidence: PMID 14770309, 14770310
   MetaNetX MNXR105773

1061. MAR05658
   methionine [extracellular] + Na+ [extracellular] + valine [cytosol] -> methionine [cytosol] + Na+ [cytosol] + valine [extracellular]
   Genes: SLC7A6 or SLC7A5
   Evidence: PMID 14770309, 14770310
   MetaNetX MNXR105670

1062. MAR05786
   methionine [cytosol] + Na+ [extracellular] + threonine [extracellular] -> methionine [extracellular] + Na+ [cytosol] + threonine [cytosol]
   Genes: SLC7A6
   Evidence: PMID 14770309, 14770310
   MetaNetX MNXR105785

1063. MAR05659
   methionine [extracellular] + Na+ [extracellular] + threonine [cytosol] -> methionine [cytosol] + Na+ [cytosol] + threonine [extracellular]
   Genes: SLC7A6 or SLC7A5
   Evidence: PMID 14770309, 14770310
   MetaNetX MNXR105671

1064. MAR05112
   methionine [cytosol] -> methionine [mitochondria]
   Evidence: PMID 911815, 12930836, 16288981
   MetaNetX MNXR101493

1065. MAR05326
   Na+ [extracellular] + threonine [extracellular] -> Na+ [cytosol] + threonine [cytosol]
   Genes: SLC6A15 or SLC38A1 or SLC38A2 or SLC38A4 or SLC6A14
   Evidence: PMID 12845534, 10823827, 11452978, 15632147
   MetaNetX MNXR104842 Closed in the default model.

1066. MAR05530
   threonine [cytosol] + tryptophan [extracellular] <-> threonine [extracellular] + tryptophan [cytosol]
   Genes: SLC7A5 or ABCA1
   Evidence: PMID 14770309, 14770310
   MetaNetX MNXR105568

1067. MAR05572
   threonine [cytosol] + valine [extracellular] <-> threonine [extracellular] + valine [cytosol]
   Genes: SLC7A5
   Evidence: PMID 14770309, 14770310
   MetaNetX MNXR105601

1068. MAR05785
   Na+ [extracellular] + serine [cytosol] + threonine [extracellular] -> Na+ [cytosol] + serine [extracellular] + threonine [cytosol]
   Genes: SLC7A6 or SLC1A5 or SLC1A4
   Evidence: PMID 14770309, 14770310
   MetaNetX MNXR104847

1069. MAR05508
   serine [cytosol] + valine [extracellular] <-> serine [extracellular] + valine [cytosol]
   Genes: SLC7A5
   Evidence: PMID 14770309, 14770310
   MetaNetX MNXR105547

1070. MAR05636
   Na+ [extracellular] + serine [extracellular] + tryptophan [cytosol] -> Na+ [cytosol] + serine [cytosol] + tryptophan [extracellular]
   Genes: SLC7A6 or SLC7A5
   Evidence: PMID 14770309, 14770310
   MetaNetX MNXR105651

1071. MAR05665
   Na+ [extracellular] + serine [cytosol] + tryptophan [extracellular] -> Na+ [cytosol] + serine [extracellular] + tryptophan [cytosol]
   Genes: SLC7A6 or SLC7A5
   Evidence: PMID 14770309, 14770310
   MetaNetX MNXR105677

1072. MAR05638
   Na+ [extracellular] + serine [extracellular] + tyrosine [cytosol] -> Na+ [cytosol] + serine [cytosol] + tyrosine [extracellular]
   Genes: SLC7A6 or SLC7A5
   Evidence: PMID 14770309, 14770310
   MetaNetX MNXR105653

1073. MAR05695
   Na+ [extracellular] + serine [cytosol] + tyrosine [extracellular] -> Na+ [cytosol] + serine [extracellular] + tyrosine [cytosol]
   Genes: SLC7A6
   Evidence: PMID 14770309, 14770310
   MetaNetX MNXR105707

1074. MAR05643
   Na+ [extracellular] + serine [extracellular] + valine [cytosol] -> Na+ [cytosol] + serine [cytosol] + valine [extracellular]
   Genes: SLC7A6 or SLC7A5
   Evidence: PMID 14770309, 14770310
   MetaNetX MNXR105656

1075. MAR05770
   Na+ [extracellular] + serine [cytosol] + valine [extracellular] -> Na+ [cytosol] + serine [extracellular] + valine [cytosol]
   Genes: SLC7A6
   Evidence: PMID 14770309, 14770310
   MetaNetX MNXR105772

1076. MAR05644
   Na+ [extracellular] + serine [extracellular] + threonine [cytosol] -> Na+ [cytosol] + serine [cytosol] + threonine [extracellular]
   Genes: SLC7A6 or SLC1A5 or SLC1A4
   Evidence: PMID 14770309, 14770310
   MetaNetX MNXR104349

1077. MAR08687
   cystine [extracellular] + serine [cytosol] -> cystine [cytosol] + serine [extracellular]
   Genes: SLC7A9 and SLC7A6 and SLC3A1
   MetaNetX MNXR97039

1078. MAR06374
   H+ [extracellular] + serine [extracellular] -> H+ [cytosol] + serine [cytosol]
   Genes: SLC36A1 or SLC36A4 or SLC36A3 or SLC36A2
   Evidence: PMID 12748860
   MetaNetX MNXR104352

1079. MAR05114
   serine [cytosol] -> serine [mitochondria]
   Genes: SFXN1 or SFXN3
   Evidence: PMID 30442778
   MetaNetX MNXR104354

1080. MAR04468
   serine [cytosol] -> serine [peroxisome]
   MetaNetX MNXR104354 Closed in the default model.

1081. MAR06375
   Na+ [extracellular] + serine [extracellular] -> Na+ [cytosol] + serine [cytosol]
   Genes: SLC6A15 or SLC38A1 or SLC38A2 or SLC38A4 or SLC6A19 or SLC6A14
   Evidence: PMID 12845534, 10823827, 11452978, 15632147
   MetaNetX MNXR104346 Closed in the default model.

1082. MAR06381
   H+ [cytosol] + Na+ [extracellular] + serine [extracellular] -> H+ [extracellular] + Na+ [cytosol] + serine [cytosol]
   Genes: SLC38A5 or SLC38A1 or SLC38A2 or SLC38A4 or SLC6A14
   Evidence: PMID 12845534
   MetaNetX MNXR104346 Closed in the default model.

1083. MAR08735
   H+ [cytosol] + 2 Na+ [extracellular] + serine [extracellular] -> H+ [extracellular] + 2 Na+ [cytosol] + serine [cytosol]
   Genes: SLC38A5
   MetaNetX MNXR104353

1084. MAR09600
   chloride [extracellular] + 2 Na+ [extracellular] + serine [extracellular] -> chloride [cytosol] + 2 Na+ [cytosol] + serine [cytosol]
   Genes: SLC6A9 or SLC6A14 Closed in the default model.

1085. Serine Transport by B0At3
   chloride [extracellular] + Na+ [extracellular] + serine [extracellular] -> chloride [cytosol] + Na+ [cytosol] + serine [cytosol]
   Genes: CLTRN and SLC6A18 Closed in the default model.

1086. MAR05787
   Na+ [extracellular] + threonine [extracellular] + tryptophan [cytosol] -> Na+ [cytosol] + threonine [cytosol] + tryptophan [extracellular]
   Genes: SLC7A6
   Evidence: PMID 14770309, 14770310
   MetaNetX MNXR105786

1087. MAR05547
   threonine [cytosol] + tyrosine [extracellular] -> threonine [extracellular] + tyrosine [cytosol]
   Genes: SLC7A5 or SLC4A5
   Evidence: PMID 14770309, 14770310
   MetaNetX MNXR105578 Closed in the default model.

1088. MAR05789
   Na+ [extracellular] + threonine [extracellular] + tyrosine [cytosol] -> Na+ [cytosol] + threonine [cytosol] + tyrosine [extracellular]
   Genes: SLC7A6
   Evidence: PMID 14770309, 14770310
   MetaNetX MNXR105788

1089. MAR05674
   Na+ [extracellular] + threonine [cytosol] + tryptophan [extracellular] -> Na+ [cytosol] + threonine [extracellular] + tryptophan [cytosol]
   Genes: SLC7A6 or SLC7A5
   Evidence: PMID 14770309, 14770310
   MetaNetX MNXR105686

1090. MAR05792
   Na+ [extracellular] + proline [cytosol] + threonine [extracellular] -> Na+ [cytosol] + proline [extracellular] + threonine [cytosol]
   Genes: SLC7A6
   Evidence: PMID 14770309, 14770310
   MetaNetX MNXR105790

1091. MAR05742
   Na+ [extracellular] + proline [extracellular] + tryptophan [cytosol] -> Na+ [cytosol] + proline [cytosol] + tryptophan [extracellular]
   Genes: SLC7A6
   Evidence: PMID 14770309, 14770310
   MetaNetX MNXR105749

1092. MAR05671
   Na+ [extracellular] + proline [cytosol] + tryptophan [extracellular] -> Na+ [cytosol] + proline [extracellular] + tryptophan [cytosol]
   Genes: SLC7A6 or SLC7A5
   Evidence: PMID 14770309, 14770310
   MetaNetX MNXR105683

1093. MAR05744
   Na+ [extracellular] + proline [extracellular] + tyrosine [cytosol] -> Na+ [cytosol] + proline [cytosol] + tyrosine [extracellular]
   Genes: SLC7A6
   Evidence: PMID 14770309, 14770310
   MetaNetX MNXR105751

1094. MAR05701
   Na+ [extracellular] + proline [cytosol] + tyrosine [extracellular] -> Na+ [cytosol] + proline [extracellular] + tyrosine [cytosol]
   Genes: SLC7A6
   Evidence: PMID 14770309, 14770310
   MetaNetX MNXR105713

1095. MAR05748
   Na+ [extracellular] + proline [extracellular] + valine [cytosol] -> Na+ [cytosol] + proline [cytosol] + valine [extracellular]
   Genes: SLC7A6
   Evidence: PMID 14770309, 14770310
   MetaNetX MNXR105755

1096. MAR05777
   Na+ [extracellular] + proline [cytosol] + valine [extracellular] -> Na+ [cytosol] + proline [extracellular] + valine [cytosol]
   Genes: SLC7A6
   Evidence: PMID 14770309, 14770310
   MetaNetX MNXR105779

1097. MAR05749
   Na+ [extracellular] + proline [extracellular] + threonine [cytosol] -> Na+ [cytosol] + proline [cytosol] + threonine [extracellular]
   Genes: SLC7A6
   Evidence: PMID 14770309, 14770310
   MetaNetX MNXR105756

1098. MAR04963
   glutamate [mitochondria] + proline [cytosol] -> glutamate [cytosol] + proline [mitochondria]
   Evidence: PMID 11004451, 8898903
   MetaNetX MNXR105403 Closed in the default model.

1099. MAR04931
   cystine [extracellular] + glutamate [cytosol] -> cystine [cytosol] + glutamate [extracellular]
   Genes: SLC7A11 and SLC3A2
   Evidence: PMID 14770309, 14770310
   MetaNetX MNXR97013

1100. MAR04932
   glutamate [extracellular] + H+ [extracellular] + K+ [cytosol] + 3 Na+ [extracellular] -> glutamate [cytosol] + H+ [cytosol] + K+ [extracellular] + 3 Na+ [cytosol]
   Genes: SLC1A3 or SLC1A6 or SLC1A1 or SLC1A2 or SLC1A7
   Evidence: PMID 14530974
   MetaNetX MNXR100302 Closed in the default model.

1101. MAR05332
   ATP [cytosol] + glutamate [cytosol] + H2O [cytosol] -> ADP [cytosol] + glutamate [extracellular] + H+ [cytosol] + Pi [cytosol]
   Genes: SLC17A6 or SLC17A7 or SLC17A8
   MetaNetX MNXR100297 Closed in the default model.

1102. MAR05330
   glutamate [extracellular] + Na+ [extracellular] -> glutamate [cytosol] + Na+ [cytosol]
   Genes: SLC1A3 or SLC1A6 or SLC1A1 or SLC1A2 or SLC1A7 or SLC6A19 or SLC25A20
   Evidence: PMID 10823827
   MetaNetX MNXR100285 Closed in the default model.

1103. MAR03825
   aspartate [mitochondria] + glutamate [cytosol] + H+ [inner mitochondria] -> aspartate [cytosol] + glutamate [mitochondria] + H+ [mitochondria]
   Genes: SLC25A13 or SLC25A12
   Evidence: PMID 14598172, 18406340
   MetaNetX MNXR96084

1104. MAR09737
   aspartate [cytosol] -> aspartate [extracellular] Closed in the default model.

1105. MAR05328
   aspartate [extracellular] + Na+ [extracellular] -> aspartate [cytosol] + Na+ [cytosol]
   Genes: SLC1A3 or SLC1A6 or SLC1A1 or SLC1A2 or SLC25A20
   Evidence: PMID 10823827
   MetaNetX MNXR96086 Closed in the default model.

1106. MAR03863
   3-sulfinoalanine [cytosol] + aspartate [mitochondria] <-> 3-sulfinoalanine [mitochondria] + aspartate [cytosol]
   Genes: SLC25A13 or SLC25A12
   MetaNetX MNXR94977

1107. MAR03864
   3-sulfinoalanine [mitochondria] + glutamate [cytosol] + H+ [inner mitochondria] -> 3-sulfinoalanine [cytosol] + glutamate [mitochondria] + H+ [mitochondria]
   Genes: SLC25A13 or SLC25A12

1108. MAR05447
   aspartate [extracellular] + H+ [extracellular] + K+ [cytosol] + 3 Na+ [extracellular] -> aspartate [cytosol] + H+ [cytosol] + K+ [extracellular] + 3 Na+ [cytosol]
   Genes: SLC1A3 or SLC1A6 or SLC1A1 or SLC1A2 or SLC1A7
   Evidence: PMID 14530974
   MetaNetX MNXR96108 Closed in the default model.

1109. Aspartate Intake by System Asct-1 Transporter
   aspartate [extracellular] + Na+ [extracellular] + proline [cytosol] -> aspartate [cytosol] + Na+ [cytosol] + proline [extracellular]
   Genes: SLC1A4
   Evidence: PMID 14502423, 11824937
   MetaNetX MNXR96096

1110. MAR06373
   H+ [extracellular] + proline [extracellular] -> H+ [cytosol] + proline [cytosol]
   Genes: SLC36A1 or SLC36A4 or SLC36A3 or SLC36A2
   Evidence: PMID 12748860
   MetaNetX MNXR103211

1111. MAR05125
   proline [cytosol] + H+ [inner mitochondria] -> H+ [mitochondria] + proline [mitochondria]
   Evidence: PMID 11004451
   MetaNetX MNXR103213 Closed in the default model.

1112. MAR05126
   proline [mitochondria] + H+ [inner mitochondria] -> H+ [mitochondria] + proline [cytosol]
   MetaNetX MNXR103213 Closed in the default model.

1113. Transport of L-Proline   via Proton Symport, Reversible, Lysosomal, EC 1.14.11.2
   H+ [lysosome] + proline [lysosome] <-> H+ [cytosol] + proline [cytosol]
   Genes: SLC36A1
   Evidence: PMID 11390972, 11959859
   MetaNetX MNXR103211

1114. Transport of L-Proline, Mitochondrial, EC 1.5.99.8
   proline [cytosol] -> proline [mitochondria]
   MetaNetX MNXR103213 Closed in the default model.

1115. Glutamate Intake by System Asct-1 Transporter
   glutamate [extracellular] + Na+ [extracellular] + proline [cytosol] -> glutamate [cytosol] + Na+ [cytosol] + proline [extracellular]
   Genes: SLC1A4
   Evidence: PMID 14502423, 11824937
   MetaNetX MNXR100286

1116. MAR05122
   glutamate [cytosol] + H+ [cytosol] -> glutamate [mitochondria] + H+ [mitochondria]
   Genes: SLC25A22 or SLC25A18
   Evidence: PMID 14598172, 8132483
   MetaNetX MNXR100300 Closed in the default model.

1117. MAR08888
   glutamate [cytosol] -> glutamate [endoplasmic reticulum]
   MetaNetX MNXR100301 Closed in the default model.

1118. Orotate-Glutamate Antiport, EC 3.1.1.31
   glutamate [cytosol] + orotate [extracellular] <-> glutamate [extracellular] + orotate [cytosol]
   Genes: SLC22A7
   MetaNetX MNXR102228

1119. Glutamate Transport by B0At3
   chloride [extracellular] + glutamate [extracellular] + Na+ [extracellular] -> chloride [cytosol] + glutamate [cytosol] + Na+ [cytosol]
   Genes: CLTRN and SLC6A18 Closed in the default model.

1120. MAR04875
   orotate [cytosol] -> orotate [extracellular]
   Evidence: PMID 7419607
   MetaNetX MNXR102230 Closed in the default model.

1121. Orotate Transporter
   H+ [extracellular] + orotate [extracellular] -> H+ [cytosol] + orotate [cytosol]
   Evidence: PMID 21749716
   MetaNetX MNXR102227 Closed in the default model.

1122. MAR08938
   2 Na+ [extracellular] + proline [extracellular] -> 2 Na+ [cytosol] + proline [cytosol]
   Genes: SLC6A7 Closed in the default model.

1123. MAR09617
   chloride [extracellular] + Na+ [extracellular] + proline [extracellular] -> chloride [cytosol] + Na+ [cytosol] + proline [cytosol]
   Genes: SLC6A7 Closed in the default model.

1124. Transport of L-Proline by the Apical Imino Amino Acid Transporters
   chloride [extracellular] + 2 Na+ [extracellular] + proline [extracellular] -> chloride [cytosol] + 2 Na+ [cytosol] + proline [cytosol]
   Genes: CLTRN and SLC6A20
   Evidence: PMID 19657969, 15632147, 18195088, 18400692
   MetaNetX MNXR103192 Closed in the default model.

1125. MAR05794
   Na+ [extracellular] + threonine [extracellular] + valine [cytosol] -> Na+ [cytosol] + threonine [cytosol] + valine [extracellular]
   Genes: SLC7A6
   Evidence: PMID 14770309, 14770310
   MetaNetX MNXR105791

1126. MAR05704
   Na+ [extracellular] + threonine [cytosol] + tyrosine [extracellular] -> Na+ [cytosol] + threonine [extracellular] + tyrosine [cytosol]
   Genes: SLC7A6
   Evidence: PMID 14770309, 14770310
   MetaNetX MNXR105716